Xenobiotics metabolism in Helicobacter pylori India7
Subsystem of AGORA2 Helicobacter pylori India7, a genome-scale metabolic model of Helicobacter pylori India7, version 2.01. It holds 18 reactions and 9 genes.
Reactions are grouped by the subsystem they have in other AGORA2 strains.

reaction | equation | compartment | EC | gene rule | PMID
APOR: alcophosphamide:NAD+ oxidoreductase | Aldophosphamide + proton + Nicotinamide adenine dinucleotide - reduced ⇌ Alcophosphamide + Nicotinamide adenine dinucleotide | cytoplasm | - | HPIN_RS05225 | -
CBZALDDH: 2-carboxybenzaldehyde dehydrogenase | Water + Nicotinamide adenine dinucleotide + o-Formylbenzoic acid ⇌ 2 proton + Nicotinamide adenine dinucleotide - reduced + Phthalate | cytoplasm | - | WP_000860945.1 or HPIN_RS05980 | -
CLPOR: cis-3-Chloro-2-propene-1-ol:NAD+ oxidoreductase | cis-3-Chloro-2-propene-1-ol + Nicotinamide adenine dinucleotide ⇌ cis-3-Chloroallyl aldehyde + proton + Nicotinamide adenine dinucleotide - reduced | cytoplasm | - | HPIN_RS05225 | -
DOFCAH: 5-deoxy-5-fluorocytidine aminohydrolase | 5-Deoxy-5-fluorocytidine + Water + proton ⇌ 5-Deoxy-5-fluorouridine + Ammonium | cytoplasm | - | HPIN_RS03835 | -
FALDOR: formaldehyde:NAD+ oxidoreductase (mycothiol-formylating) | formaldehyde + Mycothiol + Nicotinamide adenine dinucleotide ⇌ proton + Nicotinamide adenine dinucleotide - reduced + S-Formylmycothiol | cytoplasm | - | HPIN_RS05980 or WP_000860945.1 | -
GEMPPT: ATP:guanidinoethyyl-methyl-phosphate phosphotransferase | ATP + Guanidinoethyl methyl phosphate ⇌ ADP + proton + N-Phosphoguanidinoethyl methyl phosphate | cytoplasm | - | HPIN_RS02015 | -
HMR_7038: Trichloroethanol:NAD+ Oxidoreductase | Chloral Hydrate + proton + Nicotinamide adenine dinucleotide - reduced → Trichloroethanol + Water + Nicotinamide adenine dinucleotide | cytoplasm | 1.1.1.1 | HPIN_RS05225 | -
HMSALDOR: 4-Hydroxymethylsalicylaldehyde: NAD+ Oxidoreductase | 2-Hydroxy-4-hydroxymethyl-benzaldehyde + Water + Nicotinamide adenine dinucleotide ⇌ 4-Hydroxymethylsalicylate + 2 proton + Nicotinamide adenine dinucleotide - reduced | cytoplasm | - | WP_000860945.1 or HPIN_RS05980 | -
HNALDOR: 1-Hydroxy-2-naphthaldehyde: NAD+ Oxidoreductase | 1-Hydroxy-2-naphthaldehyde + Water + Nicotinamide adenine dinucleotide ⇌ 1-Hydroxy-2-naphthoate + 2 proton + Nicotinamide adenine dinucleotide - reduced | cytoplasm | - | HPIN_RS05980 or WP_000860945.1 | -
HPTHOOR: 4-hydroxy-5-phenyltetrahydro-1,3-oxazin-2-one:NAD+ oxidoreductase | 4-Hydroxy-5-phenyltetrahydro-1,3-oxazin-2-one + Nicotinamide adenine dinucleotide ⇌ 5-Phenyl-1,3-oxazinane-2,4-dione + proton + Nicotinamide adenine dinucleotide - reduced | cytoplasm | - | HPIN_RS05225 | -
MDOCPPT: ATP:5-methyldeoxycytidine-5-phosphate phosphotransferase | ATP + Deoxy-5-methylcytidylate ⇌ 5-Methyldeoxycytidine diphosphate + ADP | cytoplasm | - | WP_001148056.1 | -
MSALDOR: 3-Methylsalicylaldehyde: NAD+ Oxidoreductase | Water + 2-Hydroxy-3-methylbenzaldehyde + Nicotinamide adenine dinucleotide ⇌ 3-Methylsalicylate + 2 proton + Nicotinamide adenine dinucleotide - reduced | cytoplasm | - | HPIN_RS05980 or WP_000860945.1 | -
NPTHALDOR: 1-Naphthaldehyde: NAD+ Oxidoreductase | 1-Naphthaldehyde + Water + Nicotinamide adenine dinucleotide ⇌ alpha-Naphthoic acid + 2 proton + Nicotinamide adenine dinucleotide - reduced | cytoplasm | - | HPIN_RS05980 or WP_000860945.1 | -
NPTHLTOR: 2-Naphthaldehyde: NAD+ Oxidoreductase | 2-Naphthaldehyde + Water + Nicotinamide adenine dinucleotide ⇌ beta-Naphthoic acid + 2 proton + Nicotinamide adenine dinucleotide - reduced | cytoplasm | - | HPIN_RS05980 or WP_000860945.1 | -
PPDMCOR: 2-phenyl-1,3-propanediol monocarbamate:NAD+ oxidoreductase | 2-Phenyl-1,3-propanediol monocarbamate + Nicotinamide adenine dinucleotide ⇌ 3-Carbamoyl-2-phenylpropionaldehyde + proton + Nicotinamide adenine dinucleotide - reduced | cytoplasm | - | HPIN_RS05225 | -
TCLPOR: trans-3-Chloro-2-propene-1-ol:NAD+ oxidoreductase | Nicotinamide adenine dinucleotide + trans-3-Chloro-2-propene-1-ol ⇌ proton + Nicotinamide adenine dinucleotide - reduced + trans-3-Chloroallyl aldehyde | cytoplasm | - | HPIN_RS05225 | -
TIMNPOR: 6-thioinosine 5-monophosphate:NAD+ oxidoreductase | 6-Thioinosine 5-monophosphate + Water + Nicotinamide adenine dinucleotide ⇌ 6-Thioxanthine 5-monophosphate + proton + Nicotinamide adenine dinucleotide - reduced | cytoplasm | - | WP_001221752.1 | -
VMCNPT: ATP:viomycin O-phosphotransferase | ATP + Viomycin ⇌ ADP + proton + O-Phosphoviomycin | cytoplasm | - | WP_001279266.1 or HPIN_RS03040 | -